LrGG_Model (egreen18/LrGG_GEM), a genome-scale metabolic model of an organism or community that the file does not name: subsystems with one or two reactions
The model file names no subsystems; reactions are grouped by the subsystem or pathway that their identifiers have in BiGG, VMH, KEGG or MetaCyc, so a group may be only a fragment of its pathway.

Glycolysis
- ATP + 2 H+ + 2-Dehydro-D-gluconate → ADP + 6-Phospho-2-dehydro-D-gluconate in the cytosol. Dehydrogluconokinase (EC 2.7.1.13), encoded by lcl_NC_013198_1_prot_WP_014568903_1_56. RHEA: 10788;10789;10790;10791
BioCyc: META:DEHYDOGLUCONOKINASE-RXN
MetaNetX (MNX) Equation: MNXR8260
KEGG Reaction: R02658
- NADPH + 6-Phospho-2-dehydro-D-gluconate ⇌ 2 H+ + NADP+ + 6-Phospho-D-gluconate in the cytosol. Phosphogluconate 2 dehydrogenase (EC 1.1.1.43), encoded by lcl_NC_013198_1_prot_WP_014569658_1_1440. RHEA: 16817;16818;16819;16820
BioCyc: META:1.1.1.43-RXN
MetaNetX (MNX) Equation: MNXR4191
KEGG Reaction: R02034

Ubiquinone and other terpenoid-quinone biosynthesis
- H+ + 2-Oxoglutarate + Isochorismate → Pyruvate + 2-Succinyl-6-hydroxy-2,4-cyclohexadiene-1-carboxylate + CO2 in the cytosol. 2 succinyl 6 hydroxy 2 4 cyclohexadiene 1 carboxylate synthase (EC 2.2.1.9, 2.5.1.64, 4.1.1.71), no gene assigned.

Benzoate degradation
- CoA + 3-Oxoadipyl-CoA → Succinyl-CoA + Acetyl-CoA in the cytosol. 3-oxoadipyl-CoA thiolase (EC 2.3.1.174), encoded by lcl_NC_013198_1_prot_WP_014569782_1_1799. BioCyc: META:RXN-3641
BioPath Reaction: RXN00946
MetaNetX (MNX) Equation: MNXR209
KEGG Reaction: R00829
RHEA: 19481;19482;19483;19484
UniPathway Reaction: UCR00829;UER00263

Tyrosine metabolism
- 5-Carboxymethyl-2-hydroxymuconate → 5-Carboxy-2-oxohept-3-enedioate in the cytosol. 5 carboxymethyl 2 hydroxymuconate delta isomerase (EC 5.3.3.10), no gene assigned. KEGG Reaction: R04379
UniPathway Reaction: UCR04379;UER00419
MetaNetX (MNX) Equation: MNXR81415
- 2-Hydroxyhepta-2-4-dienedioate ⇌ 2-Oxohept-3-ene-1,7-dioate in the cytosol. 2-hydroxyhepta-2,4-diene-1,7-dioate isomerase, encoded by lcl_NC_013198_1_prot_WP_005687502_1_1394. MetaNetX (MNX) Equation: MNXR83115

Carbohydrate Metabolism
- H+ + (S)-2-Acetolactate → CO2 + R Acetoin in the cytosol. Acetolactate decarboxylase (EC 4.1.1.5), encoded by lcl_NC_013198_1_prot_WP_015764992_1_1852. BioCyc: META:ACETOLACTATE-DECARBOXYLASE-RXN
BioPath Reaction: RXN01330
MetaNetX (MNX) Equation: MNXR68258
KEGG Reaction: R02948
RHEA: 21580;21581;21582;21583
UniPathway Reaction: UCR02948;UER00678

Pyruvate Met
- H2O + Acetyl phosphate → Phosphate + H+ + Acetate in the cytosol. Acylphosphatase (2) (EC 3.6.1.7), encoded by lcl_NC_013198_1_prot_WP_005684438_1_1685. MetaNetX (MNX) Equation: MNXR461
KEGG Reaction: R00317

Nucleotide Metabolism
- AMP + Inorganic triphosphate ⇌ ADP + Diphosphate in the cytosol. Adenylate kinase (Inorganic triphosphate) (EC 2.7.4.3), encoded by lcl_NC_013198_1_prot_WP_005686740_1_2403. MetaNetX (MNX) Equation: MNXR480
- ATP + Ammonium + UTP → ADP + Phosphate + 2 H+ + CTP in the cytosol. CTP synthase  NH3 (EC 6.3.4.2), encoded by lcl_NC_013198_1_prot_WP_005686647_1_2475. MetaNetX (MNX) Equation: MNXR82065

Nucleotides
- DAMP + DATP ⇌ 2 DADP in the cytosol. Adenylate kinase (d form), encoded by lcl_NC_013198_1_prot_WP_005686740_1_2403. MetaNetX (MNX) Equation: MNXR54978

Purine metabolism (De novo)
- ATP + H2O + CO2 + 5-amino-1-(5-phospho-D-ribosyl)imidazole → ADP + Phosphate + 2 H+ + 5-amino-1-(5-phospho-D-ribosyl)imidazole-4-carboxylate in the cytosol. Phosphoribosylaminoimidazole carboxylase  ATP dependent, encoded by lcl_NC_013198_1_prot_WP_014569764_1_1775 and lcl_NC_013198_1_prot_WP_014569765_1_1776.

IMP Biosynthesis
- CO2 + 5-amino-1-(5-phospho-D-ribosyl)imidazole ⇌ H+ + 5-amino-1-(5-phospho-D-ribosyl)imidazole-4-carboxylate in the cytosol. Phosphoribosylaminoimidazole carboxylase (EC 4.1.1.21), encoded by lcl_NC_013198_1_prot_WP_014569765_1_1776. BioCyc: META:AIRCARBOXY-RXN
BioPath Reaction: RXN00676
MetaNetX (MNX) Equation: MNXR81638
KEGG Reaction: R04209
RHEA: 10792;10793;10794;10795
UniPathway Reaction: UCR04209;UER00130

Glycerolipid metabolism
- H+ + NADPH + D-Glyceraldehyde → NADP+ + Glycerol in the cytosol. Alcohol dehydrogenase  glycerol  NADP (EC 1.1.1.72), encoded by lcl_NC_013198_1_prot_WP_005685031_1_2758 or lcl_NC_013198_1_prot_WP_048653151_1_2319. BioCyc: META:GLYCEROL-DEHYDROGENASE-NADP+-RXN
BioPath Reaction: RXN00332
MetaNetX (MNX) Equation: MNXR68335
RHEA: 23592;23593;23594;23595
KEGG Reaction: R01041
- ATP + Dihydroxyacetone → ADP + H+ + Dihydroxyacetone phosphate in the cytosol. Dihydroxyacetone kinase (EC 2.7.1.29), encoded by lcl_NC_013198_1_prot_WP_014569131_1_496. BioCyc: META:GLYCERONE-KINASE-RXN
MetaNetX (MNX) Equation: MNXR1537
KEGG Reaction: R01011
RHEA: 15773;15774;15775;15776
UniPathway Reaction: UCR01011;UER00669

beta-Alanine metabolism
- Pyruvate + Beta-Alanine ⇌ Malonate semialdehyde + L-Alanine in the cytosol. B alanine pyruvate aminotransferase (EC 2.6.1.18), no gene assigned. BioCyc: META:2.6.1.18-RXN
MetaNetX (MNX) Equation: MNXR738
RHEA: 14077;14078;14079;14080
KEGG Reaction: R00907

Aromatic Compound degradation
- NAD+ + Benzyl alcohol ⇌ H+ + NADH + Benzaldehyde in the cytosol. Benzyl alcohol dehydrogenase (EC 1.1.1.90), encoded by lcl_NC_013198_1_prot_WP_005686583_1_2620. BioCyc: META:BENZYL-ALC-DEHYDROGENASE-RXN
MetaNetX (MNX) Equation: MNXR987
KEGG Reaction: R01487;R01763
- H2O + NAD+ + Benzaldehyde → 2 H+ + NADH + Benzoate in the cytosol. Benzaldehyde dehydrogenase (EC 1.2.1.29), no gene assigned. BioCyc: META:BENZALDEHYDE-DEHYDROGENASE-NAD+-RXN
MetaNetX (MNX) Equation: MNXR988
KEGG Reaction: R01419;R01486
RHEA: 11840;11841;11842;11843
UniPathway Reaction: UCR01419;UER00988

Lipid & Cell Wall Metabolism
- H2O + 0.02 CDPdiacylglycerol (Saureus) → 2 H+ + CMP + 0.02 Phosphatidate (Saureus) in the cytosol. CDP-Diacylglycerol pyrophostatase (Saureus), no gene assigned. MetaNetX (MNX) Equation: MNXR53709
- H+ + CTP + 0.02 Phosphatidate (Saureus) ⇌ Diphosphate + 0.02 CDPdiacylglycerol (Saureus) in the cytosol. CDP-Diacylglycerol synthetase (Saureus), encoded by lcl_NC_013198_1_prot_WP_005711688_1_1585. MetaNetX (MNX) Equation: MNXR53711

Alternate Carbon and Nitrogen source, Amines and Polyamines Metabolism
- H2O + Choline sulfate → H+ + Sulfate + Choline in the cytosol. CHOLINE-SULFATASE-RXN (EC 3.1.6.6), no gene assigned. BioCyc: META:CHOLINE-SULFATASE-RXN
MetaNetX (MNX) Equation: MNXR1156
KEGG Reaction: R01028
RHEA: 20820;20821;20822;20823
UniPathway Reaction: UCR01028;UER00431

Secondary transporters
- H+ [extracellular space] + Chorismate [extracellular space] ⇌ H+ [cytosol] + Chorismate [cytosol]. Chorismate transport inout via proton symport, no gene assigned.
- H+ [extracellular space] + D-Sorbitol [extracellular space] → H+ [cytosol] + D-Sorbitol [cytosol]. D sorbitol transport in via proton symport, encoded by lcl_NC_013198_1_prot_WP_014569160_1_544.

Phenylacetyl-CoA pathway
- 2 H2O + CoA + 1,2-Dihydroxy-1,2-dihydrophenylacetyl-CoA → H+ + Acetyl-CoA + H2 + (3S)-3-Hydroxyadipyl-CoA in the cytosol. 1,2-Dihydroxy-1,2-dihydrophenylacetyl-CoA Hydratase/Isomerase/Ketothiolase complex, no gene assigned. MetaNetX (MNX) Equation: MNXR68709

Polyprenyl Metabolism
- Farnesyl diphosphate + 7 Isopentenyl diphosphate → 7 Diphosphate + All trans Decaprenyl diphosphate in the cytosol. Decaprenyl synthase (EC 2.5.1.91), no gene assigned. BioCyc: META:RXN-9106
MetaNetX (MNX) Equation: MNXR68755
RHEA: 27802;27803;27804;27805
KEGG Reaction: R09249
- Isopentenyl diphosphate + All trans Decaprenyl diphosphate → Diphosphate + Undecaprenyl diphosphate in the cytosol. Undecaprenyl-diphosphate synthase, encoded by lcl_NC_013198_1_prot_WP_005684322_1_1586. MetaNetX (MNX) Equation: MNXR70024

Valine, leucine and isoleucine degradation
- H2O + 2-Methylprop-2-enoyl-CoA → (S)-3-Hydroxyisobutyryl-CoA in the cytosol. 3-hydroxyacyl-CoA dehydratase (3-hydroxyisobutyryl-CoA) (mitochondria) (EC 4.2.1.17), no gene assigned. BioCyc: META:METHYLACYLYLCOA-HYDROXY-RXN
BioPath Reaction: RXN01130
MetaNetX (MNX) Equation: MNXR32870
RHEA: 31175;31176;31177;31178
KEGG Reaction: R04224

Fatty Acid Degradation
- ATP + CoA + Tetradecanoate (n-C14:0) → AMP + Diphosphate + Tetradecanoyl-CoA (n-C14:0CoA) in the cytosol. Fatty acid  CoA ligase  tetradecanoate, encoded by lcl_NC_013198_1_prot_WP_014570113_1_2374. RHEA: 33619;33620;33621;33622
MetaNetX (MNX) Equation: MNXR1998

Fatty acid activation
- ATP + CoA + Hexadecanoate (n-C16:0) → AMP + Diphosphate + Palmitoyl-CoA (n-C16:0CoA) in the cytosol. Fatty acid  CoA ligase  hexadecanoate (EC 6.2.1.3), encoded by lcl_NC_013198_1_prot_WP_014570113_1_2374. RHEA: 30751;30752;30753;30754
BioCyc: META:RXN-9623
MetaNetX (MNX) Equation: MNXR2003
KEGG Reaction: R01280

Fructose and mannose metabolism
- D-Fructose 1-phosphate ⇌ D-Glyceraldehyde + Dihydroxyacetone phosphate in the cytosol. D Fructose 1 phosphate D glyceraldehyde 3 phosphate lyase (EC 4.1.2.13), encoded by lcl_NC_013198_1_prot_WP_005684263_1_513 or lcl_NC_013198_1_prot_WP_005685339_1_274 or lcl_NC_013198_1_prot_WP_005688039_1_198. BioPath Reaction: RXN00290
MetaNetX (MNX) Equation: MNXR2185
BioCyc: META:RXN-8631
- NAD+ + D-Sorbitol → H+ + NADH + D-Fructose in the cytosol. D sorbitol dehydrogenase  D fructose producing (EC 1.1.1.15), encoded by lcl_NC_013198_1_prot_WP_005687935_1_2671. RHEA: 33031;33032;33033;33034
BioCyc: META:RXN-7644
MetaNetX (MNX) Equation: MNXR79382
KEGG Reaction: R00875

Phosphate and sulfur
- O2 + Flavin mononucleotide reduced + Taurine → H2O + 3 H+ + Sulfite + FMN + Aminoacetaldehyde in the cytosol. FMN dependent monooxygenase  taurine, no gene assigned.
- 3 H2O + 3 NADP+ + Hydrogen sulfide ⇌ 5 H+ + 3 NADPH + Sulfite in the cytosol. Sulfite reductase  NADPH2 (EC 1.8.1.2), encoded by lcl_NC_013198_1_prot_WP_005685286_1_225.

Iron uptake and metabolism
- NADPH + 2 Flavodoxin semi oxidized → H+ + NADP+ + 2 Flavodoxin reduced in the cytosol. Flavodoxin reductase (NADPH), no gene assigned. MetaNetX (MNX) Equation: MNXR82864

Photosynthesis
- H+ + NADP+ + 2 Reduced ferredoxin ⇌ NADPH + 2 Oxidized ferredoxin in the cytosol. Ferredoxin---NADP+ reductase (EC 1.18.1.2), encoded by lcl_NC_013198_1_prot_WP_005685786_1_1011. MetaNetX (MNX) Equation: MNXR82868

Glycine, serine and threonine metabolism
- H+ + Glycine + Lipoylprotein S2X → CO2 + S Aminomethyldihydrolipoylprotein CH6NS2X in the cytosol. Glycine-cleavage complex (EC 1.4.4.2), no gene assigned. MetaNetX (MNX) Equation: MNXR55549
KEGG Reaction: R03425

One carbon pool by folate
- 5,6,7,8-Tetrahydrofolate + S Aminomethyldihydrolipoylprotein CH6NS2X → Ammonium + 5,10-Methylenetetrahydrofolate + Dihydrolipolprotein H2S2X in the cytosol. Glycine cleavage complex (EC 2.1.2.10), encoded by lcl_NC_013198_1_prot_WP_014569526_1_1156. MetaNetX (MNX) Equation: MNXR82977

Glucan Metabolism
- 3 H2O + Beta-1,3/1,4-glucan (Barley, n=4, Glc beta1->3,4 Glc) → 4 D-Glucose in the cytosol. Glucan hydrolysis by beta-1,4- and beta-1,3 glucosidase, encoded by lcl_NC_013198_1_prot_WP_014569261_1_666. MetaNetX (MNX) Equation: MNXR83025
- 5 H2O + Beta-1,3/1,4-glucan (Barley, n=6, Glc beta1->3,4 Glc) → 6 D-Glucose in the cytosol. Glucan hydrolysis by beta-1,4- and beta-1,3 glucosidase, encoded by lcl_NC_013198_1_prot_WP_014569261_1_666. MetaNetX (MNX) Equation: MNXR83026

Glyoxylate Metabolism
- ATP + (R)-Glycerate → ADP + H+ + 3-Phospho-D-glycerate in the cytosol. Glycerate kinase (EC 2.7.1.31), no gene assigned. BioCyc: META:GLY3KIN-RXN
BioPath Reaction: RXN00057
MetaNetX (MNX) Equation: MNXR2756
KEGG Reaction: R01514
RHEA: 23516;23517;23518;23519
UniPathway Reaction: UCR01514;UER00833;UER00917
- H+ + NADH + Glyoxylate → NAD+ + Glycolate in the cytosol. Glycolate dehydrogenase (NAD) (EC 1.1.1.79), encoded by lcl_NC_013198_1_prot_WP_014570220_1_2805. BioCyc: META:GLYCOLATE-REDUCTASE-RXN
BioPath Reaction: RXN00110;RXN00522
MetaNetX (MNX) Equation: MNXR2759
RHEA: 18229;18230;18231;18232
KEGG Reaction: R00717

Glyoxylate and dicarboxylate metabolism
- O2 + Glycolate → Hydrogen peroxide + Glyoxylate in the cytosol. Glycolate oxidase (EC 1.1.3.15), encoded by lcl_NC_013198_1_prot_2270. BioCyc: META:RXN-969
BioPath Reaction: RXN00927
MetaNetX (MNX) Equation: MNXR2764
KEGG Reaction: R00475
RHEA: 25311;25312;25313;25314
UniPathway Reaction: UCR00475;UER00912

Calvin cycle/Pentose phosphate pathway
- (R)-S-Lactoylglutathione ⇌ Methylglyoxal + Reduced glutathione in the cytosol. Glyoxalase I; Ni-dependent (EC 4.4.1.5), encoded by lcl_NC_013198_1_prot_WP_014569721_1_1702. MetaNetX (MNX) Equation: MNXR83040

Glutathione metabolism
- Hydrogen peroxide + 2 Reduced glutathione → 2 H2O + Oxidized glutathione in the cytosol. Glutathione peridoxase (EC 1.11.1.9), encoded by lcl_NC_013198_1_prot_WP_005688627_1_817. MetaNetX (MNX) Equation: MNXR83072

Lipids
- NAD+ + 3-Hydroxy-2-methylpropanoate → H+ + NADH + S Methylmalonate semialdehyde in the cytosol. 3 hydroxyacyl CoA dehydrogenase, no gene assigned.
- 17 H+ + 12 NADPH + 6 Malonyl-CoA + Acetyl-CoA → 5 H2O + 7 CoA + 12 NADP+ + Tetradecanoate (n-C14:0) + 6 CO2 in the cytosol. B-ketoacyl synthetase (n-C14:0) (EC 2.3.1.41), encoded by lcl_NC_013198_1_prot_WP_014569916_1_2071 or (lcl_NC_013198_1_prot_WP_005684760_1_2067 and lcl_NC_013198_1_prot_WP_014569915_1_2068 and lcl_NC_013198_1_prot_WP_014569916_1_2071 and lcl_NC_013198_1_prot_WP_087307810_1_2066) or (lcl_NC_013198_1_prot_WP_005684751_1_2073 and lcl_NC_013198_1_prot_WP_005684760_1_2067 and lcl_NC_013198_1_prot_WP_014569915_1_2068 and lcl_NC_013198_1_prot_WP_014569916_1_2071 and lcl_NC_013198_1_prot_WP_087307810_1_2066). MetaNetX (MNX) Equation: MNXR3157

Fatty acid elongation
- 20 H+ + 14 NADPH + 7 Malonyl-CoA + Acetyl-CoA → 6 H2O + 8 CoA + 14 NADP+ + Hexadecanoate (n-C16:0) + 7 CO2 in the cytosol. B-ketoacyl synthetase (palmitate, n-C16:0) (EC 2.3.1.85), encoded by lcl_NC_013198_1_prot_WP_014569916_1_2071 or (lcl_NC_013198_1_prot_WP_005684760_1_2067 and lcl_NC_013198_1_prot_WP_014569915_1_2068 and lcl_NC_013198_1_prot_WP_087307810_1_2066) or (lcl_NC_013198_1_prot_WP_005684751_1_2073 and lcl_NC_013198_1_prot_WP_005684760_1_2067 and lcl_NC_013198_1_prot_WP_014569915_1_2068 and lcl_NC_013198_1_prot_WP_014569916_1_2071 and lcl_NC_013198_1_prot_WP_087307810_1_2066). MetaNetX (MNX) Equation: MNXR3164

Laminarine Metabolism
- H2O + Laminaribiose → 2 D-Glucose in the cytosol. Laminaribiase, encoded by lcl_NC_013198_1_prot_WP_014569261_1_666. MetaNetX (MNX) Equation: MNXR83204

1 2 Propanediol Catabolism
- Propanal + NAD+ + CoA ⇌ H+ + NADH + Propanoyl-CoA in the cytosol. Methylmalonate-semialdehyde dehydrogenase (propanol) (EC 1.2.1.87), encoded by lcl_NC_013198_1_prot_WP_005690034_1_267. RHEA: 36027;36028;36029;36030
BioCyc: META:RXN-12736
MetaNetX (MNX) Equation: MNXR3606
KEGG Reaction: R09097

Inositol Metabolism
- NAD+ + CoA + Malonate semialdehyde → NADH + CO2 + Acetyl-CoA in the cytosol. Methylmalonate-semialdehyde dehydrogenase (malonic semialdehyde) (EC 1.2.1.27), encoded by lcl_NC_013198_1_prot_WP_005690034_1_267. BioCyc: META:RXN-2902
BioPath Reaction: RXN00984
MetaNetX (MNX) Equation: MNXR3607
KEGG Reaction: R00705
RHEA: 22992;22993;22994;22995
UniPathway Reaction: UCR00705;UER00951

Oxidoreduction of electron transfer metabolites
- 4.5 H+ [cytosol] + NADH [cytosol] + Ubiquinone-8 [cytosol] → NAD+ [cytosol] + 3.5 H+ [extracellular space] + Ubiquinol-8 [cytosol]. NADH dehydrogenase (ubiquinone-8 & 3.5 protons) (EC 1.6.5.3), encoded by lcl_NC_013198_1_prot_WP_005685266_1_2476 and lcl_NC_013198_1_prot_WP_014568879_1_23. MetaNetX (MNX) Equation: MNXR83431
- H+ + NADPH + Succinyl-CoA ⇌ CoA + NADP+ + Succinic semialdehyde in the cytosol. Succinyl-coA reductase (NADPH) (EC 1.2.1.76), no gene assigned. RHEA: 26450;26451;26452;26453
BioCyc: META:RXN-8891
MetaNetX (MNX) Equation: MNXR8995
KEGG Reaction: R09280

Nicotinate and nicotinamide metabolism
- H+ + 5-Phospho-alpha-D-ribose 1-diphosphate + Nicotinate → Diphosphate + Nicotinate D-ribonucleotide in the cytosol. NAPRTase (EC 2.4.2.11), encoded by lcl_NC_013198_1_prot_WP_005684953_1_2693 or lcl_NC_013198_1_prot_WP_029944041_1_1821. RHEA: 13393;13394;13395;13396
BioPath Reaction: RXN00700
MetaNetX (MNX) Equation: MNXR69522

Biomass and maintenance functions
- ATP + H2O → ADP + Phosphate + H+ in the cytosol. Nucleoside-triphosphatase (ATP) (EC 3.6.4.9), encoded by lcl_NC_013198_1_prot_WP_005684295_1_1569 or lcl_NC_013198_1_prot_WP_005684372_1_1629 or lcl_NC_013198_1_prot_WP_014570130_1_2442. BioCyc: META:ATPASE-RXN
BioPath Reaction: RXN00003;RXN01035
MetaNetX (MNX) Equation: MNXR892
RHEA: 13065;13066;13067;13068
KEGG Reaction: R00086
- ATP + H2O → ADP + Phosphate + H+ in the cytosol. ATP maintenance requirement (EC 3.6.1.15, 3.6.1.3, 3.6.1.5), spontaneous (no gene).

Arabinogalactan biosynthesis
- Undecaprenyl diphospho N-acetyl-glucosamine + DTDP-L-rhamnose → H+ + DTDP + Rhamanosyl-N-acetylglucosamyl-undecaprenyl diphosphate in the cytosol. Rhamnosyltransferase (LPS O16 antigen biosynthesis), no gene assigned. MetaNetX (MNX) Equation: MNXR69579

ORN transport
- ATP [cytosol] + H2O [cytosol] + Ornithine [extracellular space] → ADP [cytosol] + Phosphate [cytosol] + H+ [cytosol] + Ornithine [cytosol]. Ornithine transport via ABC system (EC 3.6.3.21), encoded by lcl_NC_013198_1_prot_WP_005685051_1_2773 or (lcl_NC_013198_1_prot_WP_005685051_1_2773 and lcl_NC_013198_1_prot_WP_014569172_1_558). RHEA: 29883;29884;29885;29886
MetaNetX (MNX) Equation: MNXR51005
BioCyc: META:ABC-37-RXN

Amino Acid Metabolism
- L-Glutamine + Alpha-D-Ribose 5-phosphate + Glyceraldehyde 3-phosphate → L-Glutamate + Phosphate + 3 H2O + H+ + Pyridoxal 5'-phosphate in the cytosol. Pyridoxal-5-phosphate synthase, no gene assigned. MetaNetX (MNX) Equation: MNXR83931
- L-Glutamate + N2-Acetyl-L-ornithine ⇌ N-Acetyl-L-glutamate + Ornithine in the cytosol. Ornithine transacetylase (EC 2.3.1.35), encoded by lcl_NC_013198_1_prot_WP_014570246_1_2853. BioCyc: META:GLUTAMATE-N-ACETYLTRANSFERASE-RXN
MetaNetX (MNX) Equation: MNXR32051
KEGG Reaction: R02282
RHEA: 15349;15350;15351;15352
UniPathway Reaction: UCR02282;UER00111

Folate biosynthesis
- Ammonium + Chorismate → H2O + 4-amino-4-deoxychorismate in the cytosol. PABB (EC 2.6.1.85), no gene assigned. MetaNetX (MNX) Equation: MNXR83543

Phenylalanine metabolism
- O2 + H2 + Phenylacetyl-CoA → 1,2-Dihydroxy-1,2-dihydrophenylacetyl-CoA in the cytosol. Phenylacetyl-CoA oxygenase/reductase, encoded by lcl_NC_013198_1_prot_WP_005684424_1_1673. MetaNetX (MNX) Equation: MNXR69702

Propanoate metabolism
- ATP + Bicarbonate + Propanoyl-CoA → ADP + Phosphate + H+ + (S)-Methylmalonyl-CoA in the cytosol. Propionyl-CoA carboxylase (EC 6.4.1.3), encoded by lcl_NC_013198_1_prot_WP_005712341_1_1876. BioCyc: META:PROPIONYL-COA-CARBOXY-RXN
MetaNetX (MNX) Equation: MNXR83988
KEGG Reaction: R01859
RHEA: 23720;23721;23722;23723;43660;43661;43662;43663
UniPathway Reaction: UCR01859;UER00908

Respiration
- ATP + Diphosphate → ADP + Inorganic triphosphate in the cytosol. Polyphosphate kinase, encoded by lcl_NC_013198_1_prot_WP_014569427_1_989 or lcl_NC_013198_1_prot_WP_014570144_1_2527. RHEA: 29423;29424;29425;29426
MetaNetX (MNX) Equation: MNXR69772
- ATP + Phosphate → ADP + Diphosphate in the cytosol. Polyphosphate kinase, encoded by lcl_NC_013198_1_prot_WP_014569427_1_989. RHEA: 29431;29432;29433;29434
MetaNetX (MNX) Equation: MNXR4394

Raffinose Metabolism
- H2O + Raffinose → D-Fructose + Melibiose in the cytosol. Raffinose hydrolyzing enzyme (EC 3.2.1.26), encoded by lcl_NC_013198_1_prot_WP_014569908_1_2058. MetaNetX (MNX) Equation: MNXR84097
KEGG Reaction: R02410;R06100

Alternate Carbon source
- H2O + Raffinose → D-Fructose + Melibiose in the periplasm. Raffinose hydrolase (EC 3.2.1.26), no gene assigned. MetaNetX (MNX) Equation: MNXR84097
KEGG Reaction: R02410;R06100

Alanine, aspartate and glutamate metabolism
- Pyruvate + L-Serine ⇌ L-Alanine + Hydroxypyruvate in the cytosol. Serine-pyruvate aminotransferase (EC 2.6.1.51), no gene assigned. BioCyc: META:SERINE--PYRUVATE-AMINOTRANSFERASE-RXN
MetaNetX (MNX) Equation: MNXR4896
KEGG Reaction: R00585
RHEA: 22852;22853;22854;22855
UniPathway Reaction: UCR00585;UER00915

Lipopolysaccharide biosynthesis
- NADP+ + DTDP-L-rhamnose ⇌ H+ + NADPH + DTDP-4-dehydro-6-deoxy-L-mannose in the cytosol. DTDP-4-dehydrorhamnose reductase (EC 1.1.1.133), encoded by lcl_NC_013198_1_prot_WP_005688280_1_1951. RHEA: 21796;21797;21798;21799
BioCyc: META:DTDPDEHYRHAMREDUCT-RXN
MetaNetX (MNX) Equation: MNXR69950
KEGG Reaction: R02777

Cofactor and Prosthetic Group Metabolism
- Hydrogen peroxide + Reduced thioredoxin → 2 H2O + Oxidized thioredoxin in the cytosol. Hydrogen peroxide reductase (thioredoxin) (EC 1.11.1.16), encoded by lcl_NC_013198_1_prot_WP_005686694_1_2427 or lcl_NC_013198_1_prot_WP_005688226_1_306. MetaNetX (MNX) Equation: MNXR84323
BioCyc: META:RXN0-267

Thiamine metabolism
- H2O + Thiamin → H+ + 4-Amino-5-hydroxymethyl-2-methylpyrimidine + 4-Methyl-5-(2-hydroxyethyl)-thiazole in the cytosol. Thiaminase (EC 3.5.99.2), encoded by lcl_NC_013198_1_prot_WP_014569033_1_361. BioCyc: META:THIAMINASE-RXN
MetaNetX (MNX) Equation: MNXR5106
KEGG Reaction: R02133
RHEA: 17509;17510;17511;17512
UniPathway Reaction: UCR02133;UER00805

Tryptophan metabolism
- 2-Oxoglutarate + L-Tryptophan ⇌ L-Glutamate + Indolepyruvate in the cytosol. Tryptophan transaminase (EC 2.6.1.27), encoded by lcl_NC_013198_1_prot_WP_005684356_1_1618 or lcl_NC_013198_1_prot_WP_005685158_1_2567. RHEA: 14093;14094;14095;14096
BioCyc: META:TRYPTOPHAN-AMINOTRANSFERASE-RXN
MetaNetX (MNX) Equation: MNXR32513
KEGG Reaction: R00684

Aminosugar metabolism
- H2O + UDP-N-acetyl-D-glucosamine → H+ + UDP + N-Acetyl-D-mannosamine in the cytosol. UDP-N-acetyl-D-glucosamine 2-epimerase (Hydrolysis) (EC 5.1.3.7), encoded by lcl_NC_013198_1_prot_1947. BioPath Reaction: RXN01529
MetaNetX (MNX) Equation: MNXR65542
RHEA: 30683;30684;30685;30686
KEGG Reaction: R00414

Transport, ABC system
- ATP [cytosol] + H2O [cytosol] + Urea [periplasm] → ADP [cytosol] + Phosphate [cytosol] + H+ [cytosol] + Urea [cytosol]. Urea transport via ABC system (periplasm), encoded by lcl_NC_013198_1_prot_WP_014569213_1_606. RHEA: 32803;32804;32805;32806
MetaNetX (MNX) Equation: MNXR27585